45067.5 (emmamglass/PATHGENN): Fatty Acid Degradation
Organism: Legionella lansingensis
11 reactions and 23 genes.
The model file names no subsystems; reactions are grouped by the subsystem or pathway that their identifiers have in BiGG, VMH, KEGG or MetaCyc, so a group may be only a fragment of its pathway.
Gene identifiers with a prefix, such as dex:HWD60_13890, appear to be sequence matches in KEGG and can belong to other species.

reaction | equation | compartment | EC | gene rule | PMID
Glutaryl-CoA:(acceptor) 2,3-oxidoreductase (decarboxylating) | FAD + Glutaryl-CoA + H+ ⇌ Crotonyl-CoA + FADH2 + CO2 | cytosol | 1.3.99.7 | llg:44548918_02380 | -
Probable Enoyl-Coa Hydratase/Isomerase | H2O + Crotonyl-CoA ⇌ (S)-3-Hydroxybutyryl-CoA | cytosol | 4.2.1.-, 4.2.1.17, 4.2.1.55 | llg:44548918_01650 or llg:44548918_01649 or llg:44548918_01189 or dex:HWD60_13890 | -
(S)-3-Hydroxybutanoyl-CoA 3-epimerase | (S)-3-Hydroxybutyryl-CoA ⇌ (R)-3-Hydroxybutanoyl-CoA | cytosol | 5.1.2.3 | llg:44548918_01189 | -
Long-Chain-3-Hydroxyacyl-Coa Dehydrogenase | NAD + (S)-3-Hydroxybutyryl-CoA ⇌ NADH + H+ + Acetoacetyl-CoA | cytosol | 1.1.1.211, 1.1.1.35 | llg:44548918_01189 or llg:44548918_01115 | -
Acetyl-Coa C-Acyltransferase, Putative / 3-Ketoacyl-Coa Thiolase, Putative | 2 Acetyl-CoA ⇌ Acetoacetyl-CoA + CoA | cytosol | 2.3.1.9 | llg:44548918_01966 or llg:44548918_01188 or llg:44548918_02053 | -
Butanoyl-CoA:oxygen 2-oxidoreductase | FAD + Butyryl-CoA ⇌ Crotonyl-CoA + FADH2 | cytosol | 1.3.3.6, 1.3.8.1, 1.3.99.- | pfo:Pfl01_2861 or llg:44548918_02747 or llg:44548918_01263 or llg:44548918_00203 or lpp:lpp0931 or fnu:FN1424 | -
primary_alcohol:NAD+ oxidoreductase | 1-Alcohol + NAD ⇌ NADH + H+ + RCHO | cytosol | 1.1.1.1, 1.1.1.71 | llg:44548918_01117 or hya:HY04AAS1_1631 or reh:H16_B1699 or rpe:RPE_2019 or btro:FJR70_10400 or ret:RHE_CH02884 | -
Aldehyde:NAD+ oxidoreductase | RCHO + H2O + NAD ⇌ Fatty acid + NADH + 2 H+ | cytosol | 1.2.1.3, 1.2.1.5 | bxe:Bxe_A0172 or llg:44548918_01114 | -
Lauroyl-CoA:(acceptor) 2,3-oxidoreductase | FADH2 + (2E)-Dodecenoyl-CoA → Lauroyl-CoA + FAD | cytosol | 1.3.3.6, 1.3.99.-, 1.3.99.13 | pfo:Pfl01_2861 or llg:44548918_02747 or llg:44548918_01263 or llg:44548918_00203 | -
Octanoyl-CoA:oxygen 2-oxidoreductase | FADH2 + (2E)-Octenoyl-CoA → Octanoyl-CoA + FAD | cytosol | 1.3.3.6, 1.3.99.-, 1.3.99.13 | pfo:Pfl01_2861 or llg:44548918_02747 or llg:44548918_01263 or llg:44548918_00203 | -
Decanoyl-CoA:(acceptor) 2,3-oxidoreductase | FADH2 + (2E)-Decenoyl-CoA → Decanoyl-CoA + FAD | cytosol | 1.3.3.6, 1.3.99.-, 1.3.99.13 | pfo:Pfl01_2861 or llg:44548918_02747 or llg:44548918_01263 or llg:44548918_00203 | -

Genes: llg:44548918_02380, llg:44548918_01966, llg:44548918_01188, llg:44548918_02053, bxe:Bxe_A0172, llg:44548918_01114, llg:44548918_01117, hya:HY04AAS1_1631, reh:H16_B1699, rpe:RPE_2019, btro:FJR70_10400, ret:RHE_CH02884, llg:44548918_01650, llg:44548918_01649, llg:44548918_01189, dex:HWD60_13890, pfo:Pfl01_2861, llg:44548918_02747, llg:44548918_01263, llg:44548918_00203, lpp:lpp0931, fnu:FN1424, llg:44548918_01115